One subsystem of L_lactis_310 (DriesClose/Validation-PaRMMoSaHN), a genome-scale metabolic model of an organism or community that the file does not name: 20 reactions and 3 genes.

1. Succinyl-CoA:acetyl-CoA C-acyltransferase, EC 2.3.1.9, 2.3.1.16
   CoA + 3-Oxoadipyl-CoA → Acetyl-CoA + Succinyl-CoA  (cytosol)
   Genes: MAHDIM_08525 or MAHDIM_10125
   KEGG R00829; MetaNetX MNXR94967

2. acetyl-CoA:propanoyl-CoA 2-C-acetyltransferase, EC 2.3.1.9, 2.3.1.16
   Acetyl-CoA + Propionyl-CoA ⇌ CoA + 2-Methylacetoacetyl-CoA  (cytosol)
   Genes: MAHDIM_08525 or MAHDIM_10125
   KEGG R00927; MetaNetX MNXR95195

3. butanoyl-CoA:acetyl-CoA C-butanoyltransferase, EC 2.3.1.9, 2.3.1.16
   Acetyl-CoA + Butyryl-CoA ⇌ CoA + 3-Oxohexanoyl-CoA  (cytosol)
   Genes: MAHDIM_08525 or MAHDIM_10125
   KEGG R01177; MetaNetX MNXR95196

4. Octanoyl-CoA:acetyl-CoA C-acyltransferase, EC 2.3.1.9, 2.3.1.16
   Acetyl-CoA + Octanoyl-CoA ⇌ CoA + 3-Oxodecanoyl-CoA  (cytosol)
   Genes: MAHDIM_08525 or MAHDIM_10125
   KEGG R03778; MetaNetX MNXR95198

5. myristoyl-CoA:acetylCoA C-myristoyltransferase, EC 2.3.1.9, 2.3.1.16
   Acetyl-CoA + Myristoyl-CoA ⇌ CoA + 3-Oxopalmitoyl-CoA  (cytosol)
   Genes: MAHDIM_08525 or MAHDIM_10125
   KEGG R03991; MetaNetX MNXR95203

6. Decanoyl-CoA:acetyl-CoA C-acyltransferase, EC 2.3.1.9, 2.3.1.16
   Acetyl-CoA + Decanoyl-CoA ⇌ CoA + 3-Oxododecanoyl-CoA  (cytosol)
   Genes: MAHDIM_08525 or MAHDIM_10125
   KEGG R04742; MetaNetX MNXR95200

7. Hexanoyl-CoA:acetyl-CoA C-acyltransferase, EC 2.3.1.9, 2.3.1.16
   Acetyl-CoA + Hexanoyl-CoA ⇌ CoA + 3-Oxooctanoyl-CoA  (cytosol)
   Genes: MAHDIM_08525 or MAHDIM_10125
   KEGG R04747; MetaNetX MNXR109092

8. rxn03796, EC 2.3.1.9, 2.3.1.16
   CoA + Benzoyl acetyl-CoA ⇌ H+ + Acetyl-CoA + Benzoyl-CoA  (cytosol)
   Genes: MAHDIM_08525 or MAHDIM_10125
   KEGG R05506; MetaNetX MNXR109642

9. Acyl-CoA:acetyl-CoA C-acyltransferase, EC 2.3.1.9, 2.3.1.16
   Acetyl-CoA + Acyl-CoA ⇌ CoA + 3-Oxoacyl-CoA  (cytosol)
   Genes: MAHDIM_08525 or MAHDIM_10125
   KEGG R00391; MetaNetX MNXR100928

10. Lauroyl-CoA:acetyl-CoA C-acyltransferase, EC 2.3.1.9, 2.3.1.16
   Acetyl-CoA + Lauroyl-CoA ⇌ CoA + 3-Oxotetradecanoyl-CoA  (cytosol)
   Genes: MAHDIM_08525 or MAHDIM_10125
   KEGG R03858; MetaNetX MNXR95201

11. rxn07681, EC 2.3.1.9, 2.3.1.16
   Acetyl-CoA + OPC6-CoA ⇌ CoA + 3-Oxo-OPC8-CoA  (cytosol)
   Genes: MAHDIM_08525 or MAHDIM_10125
   KEGG R07891; MetaNetX MNXR111474

12. rxn07685, EC 2.3.1.9, 2.3.1.16
   Acetyl-CoA + OPC4-CoA ⇌ CoA + 3-Oxo-OPC6-CoA  (cytosol)
   Genes: MAHDIM_08525 or MAHDIM_10125
   KEGG R07895; MetaNetX MNXR111478

13. rxn07689, EC 2.3.1.9, 2.3.1.16
   Acetyl-CoA + (+)-7-Isojasmonic acid CoA ⇌ CoA + 3-Oxo-OPC4-CoA  (cytosol)
   Genes: MAHDIM_08525 or MAHDIM_10125
   KEGG R07899; MetaNetX MNXR111482

14. rxn07727, EC 2.3.1.9, 2.3.1.16
   Acetyl-CoA + (4Z,7Z,10Z,13Z,16Z,19Z)-Docosahexaenoyl-CoA ⇌ CoA + (6Z,9Z,12Z,15Z,18Z,21Z)-3-Oxotetracosahexa-6,9,12,15,18,21-enoyl-CoA  (cytosol)
   Genes: MAHDIM_08525 or MAHDIM_10125
   KEGG R07937; MetaNetX MNXR111520

15. rxn07743, EC 2.3.1.9, 2.3.1.16
   Acetyl-CoA + (4Z,7Z,10Z,13Z,16Z)-Docosapentaenoyl-CoA ⇌ CoA + (6Z,9Z,12Z,15Z,18Z)-3-Oxotetracosapenta-6,9,12,15,18-enoyl-CoA  (cytosol)
   Genes: MAHDIM_08525 or MAHDIM_10125
   KEGG R07953; MetaNetX MNXR111536

16. 7-methyl-3-oxo-6-octenoyl-CoA:acetyl-CoA C-acyltransferase, EC 2.3.1.9, 2.3.1.16
   CoA + 7-Methyl-3-oxo-6-octenoyl-CoA ⇌ Acetyl-CoA + 5-Methylhex-4-enoyl-CoA  (cytosol)
   Genes: MAHDIM_08525 or MAHDIM_10125
   KEGG R08091; MetaNetX MNXR111670

17. 3-methylcrotonyl-CoA:acetyl-CoA C-acyltransferase, EC 2.3.1.9, 2.3.1.16
   CoA + 5-Methyl-3-oxo-4-hexenoyl-CoA ⇌ H+ + Acetyl-CoA + Dimethylacryloyl-CoA  (cytosol)
   Genes: MAHDIM_08525 or MAHDIM_10125
   KEGG R08095; MetaNetX MNXR111674

18. acetyl-CoA C-acyltransferase, putative / 3-ketoacyl-CoA thiolase, putative, EC 2.3.1.9, 2.3.1.16
   CoA + 3alpha,7alpha-Dihydroxy-5beta-24-oxocholestanoyl-CoA → Propionyl-CoA + Chenodeoxyglycocholoyl-CoA  (cytosol)
   Genes: MAHDIM_08525 or MAHDIM_10125

19. 3-ketoacyl-CoA thiolase, EC 2.3.1.9, 2.3.1.16
   CoA + 3-Oxostearoyl-CoA → H+ + Acetyl-CoA + Palmitoyl-CoA  (cytosol)
   Genes: MAHDIM_08525 or MAHDIM_10125

20. 3-Hydroxy-2-methylpropanoate:NAD+ oxidoreductase, EC 1.1.1.31
   NAD + (2R)-3-hydroxy-2-methylpropanoate ⇌ H+ + NADH + (2S)-2-methyl-3-oxopropanoate  (cytosol)
   Genes: MAHDIM_12565

Subsystem: fatty acid beta-oxidation VI (peroxisome)